One subsystem of Path2Models BMID000000142030, a genome-scale metabolic model of Prochlorococcus marinus (strain MIT 9515): 17 reactions and 11 genes.
The model assigns no subsystems; reactions are grouped by the KEGG pathway of their KEGG reaction, so a group may be only a fragment of its pathway. Arrows are two-way because the pipeline did not curate directions.

- H(+) + pyruvate + D-glyceraldehyde 3-phosphate ⇌ CO(2) + 1-deoxy-D-xylulose 5-phosphate(2-) in the intracellular. 1-Deoxy-D-xylulose-5-phosphate pyruvate-lyase (carboxylating) (EC 2.2.1.7), encoded by dxs.
- H(+) + NADPH + 1-deoxy-D-xylulose 5-phosphate(2-) ⇌ 2-C-methyl-D-erythritol 4-phosphate(2-) + NADP(+) in the intracellular. 1-Deoxy-D-xylulose-5-phosphate isomeroreductase (EC 1.1.1.267), encoded by P9515_RS06285.
- H(+) + diphosphate(3-) + 4-CDP-2-C-methyl-D-erythritol(2-) ⇌ H(+) + 2-C-methyl-D-erythritol 4-phosphate(2-) + CTP(3-) in the intracellular. CTP: 2-C-Methyl-D-erythritol 4-phosphate cytidylyltransferase (EC 2.7.7.60), encoded by ispD.
- Dimethylallyl diphosphate + H2O + NADP(+) ⇌ H(+) + NADPH + 1-hydroxy-2-methyl-2-(E)-butenyl 4-diphosphate in the intracellular. dimethyallyl diphosphate:NADP+ oxidoreductase (EC 1.17.1.2), encoded by P9515_RS01460.
- H(+) + 2-C-methyl-D-erythritol 2,4-cyclic diphosphate(2-) + 2 reduced ferredoxin ⇌ 2 oxidized ferredoxin + H2O + 1-hydroxy-2-methyl-2-(E)-butenyl 4-diphosphate in the intracellular. (E)-4-hydroxy-3-methylbut-2-en-1-yl-diphosphate:oxidized ferredoxin oxidoreductase (hydrating) (EC 1.17.7.1), encoded by ispG.
- Dimethylallyl diphosphate + H2O + NAD(+) ⇌ H(+) + NADH(2-) + 1-hydroxy-2-methyl-2-(E)-butenyl 4-diphosphate in the intracellular. R08210 (EC 1.17.1.2), encoded by P9515_RS01460.
- H2O + NADP(+) + Isopentenyl diphosphate ⇌ H(+) + NADPH + 1-hydroxy-2-methyl-2-(E)-butenyl 4-diphosphate in the intracellular. isopentenyl-diphosphate:NAD(P)+ oxidoreductase (EC 1.17.1.2), encoded by P9515_RS01460.
- H2O + NAD(+) + Isopentenyl diphosphate ⇌ H(+) + NADH(2-) + 1-hydroxy-2-methyl-2-(E)-butenyl 4-diphosphate in the intracellular. isopentenyl-diphosphate:NAD+ oxidoreductase (EC 1.17.1.2), encoded by P9515_RS01460.
- H(+) + Geranylgeranyl diphosphate + 3 NADPH ⇌ 3 NADP(+) + Phytyl diphosphate in the intracellular. geranylgeranyl reductase (EC 1.3.1.83), encoded by chlP.
- H(+) + 4-CDP-2-C-methyl-D-erythritol 2-phosphate + ADP ⇌ 4-CDP-2-C-methyl-D-erythritol(2-) + ATP in the intracellular. ATP:4-(Cytidine 5'-diphospho)-2-C-methyl-D-erythritol 2-phosphotransferase (EC 2.7.1.148), encoded by ispE.
- 4-CDP-2-C-methyl-D-erythritol 2-phosphate ⇌ 2-C-methyl-D-erythritol 2,4-cyclic diphosphate(2-) + CMP in the intracellular. 2-Phospho-4-(cytidine 5'-diphospho)-2-C-methyl-D-erythritol CMP-lyase (cyclizing) (EC 4.6.1.12), encoded by trmD.
- Dimethylallyl diphosphate + Isopentenyl diphosphate ⇌ Geranyl diphosphate + diphosphate(3-) in the intracellular. GPPSYN-RXN (EC 2.5.1.1, 2.5.1.10, 2.5.1.29), encoded by crtE.
- Geranyl diphosphate + Isopentenyl diphosphate ⇌ diphosphate(3-) + Farnesyl diphosphate in the intracellular. Geranyl-diphosphate:isopentenyl-diphosphate geranyltrans-transferase (EC 2.5.1.1, 2.5.1.10, 2.5.1.29), encoded by crtE.
- Farnesyl diphosphate + 8 Isopentenyl diphosphate ⇌ 8 diphosphate(3-) + Undecaprenyl diphosphate in the intracellular. (2E,6E)-farnesyl-diphosphate:isopentenyl-diphosphate cistransferase (adding 8 isopentenyl units) (EC 2.5.1.31), encoded by P9515_RS05725.
- Farnesyl diphosphate + Isopentenyl diphosphate ⇌ diphosphate(3-) + Geranylgeranyl diphosphate in the intracellular. trans,trans-Farnesyl-diphosphate:isopentenyl-diphosphate farnesyltranstransferase (EC 2.5.1.29), encoded by crtE.
- H(+) + Geranylgeranyl diphosphate + 5 Isopentenyl diphosphate ⇌ 5 diphosphate(3-) + Solanesyl diphosphate in the intracellular. geranylgeranyl-diphosphate:isopentenyl-diphosphate transtransferase (adding 5 isopentenyl units) (EC 2.5.1.85), encoded by sds.
- H(+) + Geranyl diphosphate + 7 Isopentenyl diphosphate ⇌ 7 diphosphate(3-) + Solanesyl diphosphate in the intracellular. geranyl-diphosphate:isopentenyl-diphosphate transtransferase (adding 7 isopentenyl units) (EC 2.5.1.84), encoded by sds.

Genes: dxs, P9515_RS06285, ispD, ispE, trmD, ispG, P9515_RS01460, crtE, P9515_RS05725, chlP, sds

Subsystem: Terpenoid backbone biosynthesis